AGORA2 Bacillus cereus BDRD ST26: Flavonoid, isoflavonoid, and polyphenol metabolism
Organism: Bacillus cereus BDRD ST26
36 reactions and 19 genes.

reaction | equation | compartment | EC | gene rule | PMID
AHDNMT: S-Adenosyl-L-methionine:Anhalonidine O-methyltransferase | Anhalonidine + S-Adenosyl-L-methionine <=> S-Adenosyl-L-homocysteine + Anhalonine + H+ | cytosol | - | WP_000428846.1 or BCERE0013_RS05940 | -
AKMT: S-adenosyl-L-methionine:aklanonate O-methyltransferase | Aklanonic acid + S-Adenosyl-L-methionine <=> S-Adenosyl-L-homocysteine + Aklanonic acid methyl ester | cytosol | - | BCERE0013_RS05940 or WP_000428846.1 | -
CTHNMT: S-Adenosyl-L-methionine:D-cathine N-methyltransferase | S-Adenosyl-L-methionine + Cathine <=> S-Adenosyl-L-homocysteine + H+ + (+)-Pseudoephedrine | cytosol | - | WP_000428846.1 or BCERE0013_RS05940 | -
DMPTCNMT: S-adenosyl-L-methionine:4-demethylpremithramycinone O-methyltransferase | 4-Demethylpremithramycinone + S-Adenosyl-L-methionine <=> S-Adenosyl-L-homocysteine + H+ + Premithramycinone | cytosol | - | WP_000428846.1 or BCERE0013_RS05940 | -
DMSDMT: S-adenosyl-L-methionine:demethylspheroidene O-methyltransferase | S-Adenosyl-L-methionine + Hydroxyspirilloxanthin <=> S-Adenosyl-L-homocysteine + H+ + Spirilloxanthin | cytosol | - | BCERE0013_RS05940 or WP_000428846.1 | -
DMSDNMT: S-adenosyl-L-methionine:demethylspheroidene O-methyltransferase | 3,4-Dehydrorhodopin + S-Adenosyl-L-methionine <=> S-Adenosyl-L-homocysteine + Anhydrorhodovibrin + H+ | cytosol | - | BCERE0013_RS05940 or WP_000428846.1 | -
DMSPDMT: S-adenosyl-L-methionine:demethylspheroidene O-methyltransferase | S-Adenosyl-L-methionine + Demethylspheroidene <=> S-Adenosyl-L-homocysteine + H+ + Spheroidene | cytosol | - | WP_000428846.1 or BCERE0013_RS05940 | -
DMSPDNMT: S-adenosyl-L-methionine:demethylspheroidene O-methyltransferase | 3,4-Dihydrorhodovibrin + S-Adenosyl-L-methionine <=> S-Adenosyl-L-homocysteine + H+ + 3,4,3,4-Tetrahydrospirilloxanthin | cytosol | - | BCERE0013_RS05940 or WP_000428846.1 | -
DMTHSMT: S-adenosyl-L-methionine:demethylspheroidene O-methyltransferase | S-Adenosyl-L-methionine + Rhodopin <=> 3,4-Dihydroanhydrorhodovibrin + S-Adenosyl-L-homocysteine + H+ | cytosol | - | WP_000428846.1 or BCERE0013_RS05940 | -
FMLTNMT: S-Adenosyl-L-methionine: Floramultine O-methyltransferase | S-Adenosyl-L-methionine + Floramultine <=> S-Adenosyl-L-homocysteine + H+ + Kreysigine | cytosol | - | BCERE0013_RS05940 or WP_000428846.1 | -
HMBQMT: S-Adenosyl-L-methionine: 2-Hexaprenyl-6-methoxy-1,4-benzoquinone methyltransferase | 2-Hexaprenyl-6-methoxy-1,4-benzoquinone + S-Adenosyl-L-methionine <=> 2-Hexaprenyl-3-methyl-6-methoxy-1,4-benzoquinone + S-Adenosyl-L-homocysteine + H+ | cytosol | - | WP_000428846.1 or BCERE0013_RS05940 | -
HPHPMT: S-Adenosyl-L-methionine: 2-Hexaprenyl-6-hydroxyphenol methyltransferase | 2-Hexaprenyl-6-hydroxyphenol + S-Adenosyl-L-methionine <=> 2-Hexaprenyl-6-methoxyphenol + S-Adenosyl-L-homocysteine + H+ | cytosol | - | BCERE0013_RS05940 or WP_000428846.1 | -
IACBNMT: S-Adenosyl-L-methionine:Isoandrocymbine O-methyltransferase | S-Adenosyl-L-methionine + Isoandrocymbine <=> S-Adenosyl-L-homocysteine + H+ + O-Methylandrocymbine | cytosol | - | BCERE0013_RS05940 or WP_000428846.1 | -
JHIIIMT: S-adenosyl-L-methionine:juvenile hormone III acid O-methyltransferase | S-Adenosyl-L-methionine + Juvenile hormone III acid <=> S-Adenosyl-L-homocysteine + Juvenile hormone III | cytosol | - | BCERE0013_RS05940 or WP_000428846.1 | -
MBQMT: S-adenosyl-L-methionine:2-methyl-6-phytyl-1,4-benzoquinol C3-methyltransferase | 2-Methyl-6-phytylquinol + S-Adenosyl-L-methionine <=> 2,3-Dimethyl-5-phytylquinol + S-Adenosyl-L-homocysteine + H+ | cytosol | - | BCERE0013_RS05940 or WP_000428846.1 | -
MDHHTMT: S-adenosyl-L-methionine:16-methoxy-2,3-dihydro-3-hydroxytabersonine N-methyltransferase | 16-Methoxy-2,3-dihydro-3-hydroxytabersonine + S-Adenosyl-L-methionine <=> S-Adenosyl-L-homocysteine + Deacetoxyvindoline + H+ | cytosol | - | BCERE0013_RS07580 or WP_000853115.1 | -
NEDNMT: S-Adenosyl-L-methionine:norephedrine N-methyltransferase | S-Adenosyl-L-methionine + Norephedrine <=> S-Adenosyl-L-homocysteine + Ephedrine + H+ | cytosol | - | WP_000428846.1 or BCERE0013_RS05940 | -
NGNTMT: S-adenosyl-L-methionine:nogalonic-acid O-methyltransferase | S-Adenosyl-L-methionine + Nogalonic acid <=> S-Adenosyl-L-homocysteine + Nogalonic acid methyl ester | cytosol | - | WP_000428846.1 or BCERE0013_RS05940 | -
SMTHFMT: S-Adenosyl-L-methionine:5,7,4-trihydroxyflavone 4-O-methyltransferase | S-Adenosyl-L-methionine + Apigenin <=> Acacetin + S-Adenosyl-L-homocysteine + H+ | cytosol | - | BCERE0013_RS15845 or BCERE0013_RS01625 | -
DHMISHL: 2,7-dihydroxy-4-methoxyisoflavanone hydro-lyase | 2,7-Dihydroxy-4-methoxyisoflavanone <=> Formononetin + H2O | cytosol | - | WP_000811326.1 | -
DOLH: Deoxylimonate A-ring-lactonohydrolase | Deoxylimonate + H2O <=> Deoxylimononic acid D-ring-lactone + H+ | cytosol | - | BCERE0013_RS22930 | -
GCNCNR: Gamma-Coniceine reductase | gamma-Coniceine + NADPH <=> Coniine + NADP+ | cytosol | - | WP_000259550.1 | -
HCCOAHCLT: hydroxycinnamoyl-CoA:anthocyanidin 3,5-diglucoside 5-O-glucoside-6-O-hydroxycinnamoyltransferase | Caffeoyl-CoA + Pelargonidin 3,5-di-beta-D-glucoside <=> CoA + H+ + Pelargonidin 3-glucoside 5-caffeoylglucoside | cytosol | - | BCERE0013_RS00245 | -
HCCOAHCMLT: hydroxycinnamoyl-CoA:anthocyanidin 3,5-diglucoside 5-O-glucoside-6-O-hydroxycinnamoyltransferase | Caffeoyl-CoA + Delphinidin 3,5-diglucoside <=> CoA + Delphinidin 3-glucoside 5-caffoyl-glucoside + H+ | cytosol | - | BCERE0013_RS00245 | -
HCCOAHCT: hydroxycinnamoyl-CoA:anthocyanidin 3,5-diglucoside 5-O-glucoside-6-O-hydroxycinnamoyltransferase | 4-coumaroyl-CoA(4-) + Pelargonidin 3,5-di-beta-D-glucoside <=> Pelargonidin 3-O-beta-D-glucoside 5-O-(6-coumaroyl-beta-D-glucoside) + CoA | cytosol | - | BCERE0013_RS00245 | -
HCLCOAHCT: hydroxycinnamoyl-CoA:anthocyanidin 3,5-diglucoside 5-O-glucoside-6-O-hydroxycinnamoyltransferase | 4-coumaroyl-CoA(4-) + Delphinidin 3,5-diglucoside <=> Delphinidin 3-O-beta-D-glucoside 5-O-(6-coumaroyl-beta-D-glucoside) + CoA | cytosol | - | BCERE0013_RS00245 | -
HCMLCOAHCLT: hydroxycinnamoyl-CoA:anthocyanidin 3,5-diglucoside 5-O-glucoside-6-O-hydroxycinnamoyltransferase | Caffeoyl-CoA + Cyanin <=> Cyanidin 3-glucoside 5-caffeoylglucoside + CoA + H+ | cytosol | - | BCERE0013_RS00245 | -
HCMLCOAHCT: hydroxycinnamoyl-CoA:anthocyanidin 3,5-diglucoside 5-O-glucoside-6-O-hydroxycinnamoyltransferase | 4-coumaroyl-CoA(4-) + Cyanin <=> Cyanidin 3-O-beta-D-glucoside 5-O-(6-coumaroyl-beta-D-glucoside) + CoA | cytosol | - | BCERE0013_RS00245 | -
HDHGHL: 2-hydroxy-2,3-dihydrogenistein hydro-lyase (genistein-forming) | 2-Hydroxy-2,3-dihydrogenistein <=> Genistein + H2O | cytosol | - | WP_000811326.1 | -
KVTNHHL: Kievitone-hydrate hydro-lyase | Kievitone hydrate <=> H2O + Kievitone | cytosol | - | BCERE0013_RS16420 | -
MNDLTOR: (R)-mandelate:NAD+ 2-oxidoreductase | NAD+ + (R)-Mandelate <=> Benzoylformate + H+ + NADH | cytosol | - | WP_000414848.1 or BCERE0013_RS17890 or WP_001290627.1 or BCERE0013_RS11405 | -
RCTRNLOR: (R)-(+)-Citronellal:NAD+ Oxidoreductase | H2O + NAD+ + (R)-(+)-Citronellal <=> Citronellate + 2 H+ + NADH | cytosol | - | BCERE0013_RS11405 or WP_001290627.1 or BCERE0013_RS17890 or WP_000414848.1 | -
SCTRNLOR: (S)-(-)-Citronellal:NAD+ Oxidoreductase | H2O + NAD+ + (S)-3,7-Dimethyloct-6-enal <=> Citronellate + 2 H+ + NADH | cytosol | - | BCERE0013_RS11405 or WP_001290627.1 or BCERE0013_RS17890 or WP_000414848.1 | -
THIFHL: 2,7,4-trihydroxyisoflavanone hydro-lyase (daidzein-forming) | 2,7,4-Trihydroxyisoflavanone <=> Daidzein + H2O | cytosol | - | WP_000811326.1 | -
VXNTHNNI: violaxanthin-neoxanthin isomerase (epoxide-opening) | Violaxanthin <=> Neoxanthin | cytosol | - | BCERE0013_RS11665 or WP_000721019.1 or WP_001166461.1 or WP_001998138.1 | -
VXTHNNXI: violaxanthin-neoxanthin isomerase (epoxide-opening) | 9-cis-Neoxanthin <=> 9-cis-Violaxanthin | cytosol | - | WP_001998138.1 or WP_000721019.1 or BCERE0013_RS11665 or WP_001166461.1 | -